combine_halo_meta100_iJO1366_gap_fill_with_core_biomass_without_missing_genes (Halo-GEM): Alanine and Aspartate Metabolism
Organism: an organism that the file does not name
6 reactions and 8 genes.

1. Alanine racemase (ALARACECAT-RXN), EC 5.1.1.1
   L-alanine <=> D-alanine  (cytosol)
   Genes: g0995 or g0499

2. D-Amino acid dehydrogenase (DAAD), EC 1.4.99.1
   D-alanine + FAD + H2O => ammonium + FADH2 + pyruvate  (cytosol)
   Genes: g1490

3. L-alanine transaminase (ALANINE-AMINOTRANSFERASE-RXN), EC 2.6.1.2
   2-oxoglutarate + L-alanine <=> L-glutamate + pyruvate  (cytosol)
   Genes: g3101 or g2312

4. Aspartate transaminase (ASPTA), EC 2.6.1.1
   2-oxoglutarate + L-aspartate <=> L-glutamate + oxaloacetate  (cytosol)
   Genes: g3648

5. L-asparaginase (ASPARAGHYD-RXN), EC 3.5.1.1, 3.5.1.38, 3.5.5.4
   L-asparagine + H2O => ammonium + L-aspartate  (cytosol)
   Genes: g1054 or g3699

6. Asparagine synthetase (ASNS2), EC 6.3.1.1, 6.3.5.4
   ammonium + ATP + L-aspartate => AMP + L-asparagine + diphosphate + H+  (cytosol)